AGORA2 Salmonella enterica subsp enterica serovar Enteritidis str 629164 37, a genome-scale metabolic model of Salmonella enterica subsp enterica serovar Enteritidis str 629164 37: subsystems with one or two reactions

Carbon fixation pathways in prokaryotes
- 3-hydroxypropanoyl-CoA(4-) <-> H2O + acryloyl-CoA(4-) in the cytosol. 3-Hydroxypropionyl-CoA hydro-lyase, encoded by SEEE6437_RS26770 or SEEE6437_RS36915.

Phosphonate and phosphinate metabolism
- (2-Aminoethyl)phosphonate + Pyruvate -> L-alanine + Phosphonoacetaldehyde in the cytosol. 2 aminoethylphosphonate pyruvate transaminase (EC 2.6.1.37), encoded by SEEE6437_RS31780.

Aminobenzoate degradation
- Benzamide + H2O -> benzoate + Ammonium in the cytosol. Acylamide aminohydrolase (EC 3.5.1.4), encoded by SEEE6437_RS32700 or SEEE6437_RS31160.

Transport, extracellular
- Benzamide [extracellular space] <-> Benzamide [periplasm]. Benzamide diffusion extracellular to periplasm, no gene assigned.

Biosynthesis of siderophore group nonribosomal peptides
- H2O + Isochorismate -> 2,3-Dihydro-2,3-dihydroxybenzoate + Pyruvate in the cytosol. isochorismatase (EC 3.3.2.1), encoded by SEEE6437_RS32535.
- 2,3-Dihydro-2,3-dihydroxybenzoate + NAD+ <-> 2,3-Dihydroxybenzoate + H+ + NADH in the cytosol. 2,3-dihydro-2,3-dihydroxybenzoate dehydrogenase (EC 1.3.1.28), encoded by SEEE6437_RS32540.

Nucleotide sugar metabolism
- dTTP + D-Glucose 1-phosphate + H+ -> dTDP-glucose(2-) + Diphosphate in the cytosol. Glucose-1-Phosphate Thymidylyltransferase (EC 2.7.7.24), encoded by SEEE6437_RS28720 or SEEE6437_RS37195.
- dTDP-glucose(2-) -> dTDP-4-dehydro-6-deoxy-alpha-D-glucose(2-) + H2O in the cytosol. DTDPglucose 4, 6-Dehydratase (EC 4.2.1.46), encoded by SEEE6437_RS37200 or SEEE6437_RS28710 or SEEE6437_RS28755.

tRNA Charging
- L-Glutamyl-tRNA(Glu) + H+ + NADPH -> L-Glutamate 1-semialdehyde + NADP+ + tRNA (Glu) in the cytosol. glutamyl-tRNA reductase (EC 1.2.1.70), encoded by SEEE6437_RS44030.
- ATP + L-glutamate + tRNA (Glu) -> AMP + L-Glutamyl-tRNA(Glu) + Diphosphate in the cytosol. Glutamyl-tRNA synthetase (EC 6.1.1.17), encoded by SEEE6437_RS26610.

Miscellaneous
- CO2 + H2O <-> H+ + Bicarbonate in the cytosol. Carboxylic Acid Dissociation (EC 4.2.1.1), encoded by SEEE6437_RS34490 or SEEE6437_RS43755.

Squalene and cholesterol synthesis
- Isopentenyl diphosphate <-> Dimethylallyl diphosphate in the cytosol. Isopentenyl-Diphosphate D-Isomerase (EC 5.3.3.2), encoded by SEEE6437_RS35970.

Aminophosphonate metabolism
- H2O + Phosphonoacetaldehyde -> Acetaldehyde + phosphate in the cytosol. phosphonoacetaldehyde hydrolase (EC 3.11.1.1), encoded by SEEE6437_RS31785.

Oxidative phosphorylation
- H2O + Diphosphate -> H+ + 2 phosphate in the cytosol. Inorganic Diphosphatase (EC 3.6.1.1), encoded by SEEE6437_RS38115.

Lipoate metabolism
- ATP + Lipoate <-> lipoyl-AMP(1-) + Diphosphate in the cytosol. RE1944 (EC 2.3.1.65), encoded by SEEE6437_RS37415 or SEEE6437_RS37420.

Selenoamino acid metabolism
- ATP + H2O + Selenide -> AMP + phosphate + Selenophosphate in the cytosol. Selenophosphate Synthase (EC 2.7.9.3), encoded by SEEE6437_RS30130.

Naphthalene degradation
- Naphthyl-2-methyl-succinic acid + Succinyl-CoA <-> Naphthyl-2-methyl-succinyl-CoA + Succinate in the cytosol. Acetyl-CoA:acetoacetyl-CoA transferase, alpha subunit (EC 2.8.3.8) (EC 2.8.3.-), encoded by SEEE6437_RS29845 and SEEE6437_RS29845.